One subsystem of AGORA 1.03 Aeromonas veronii B565, a genome-scale metabolic model of Aeromonas veronii B565: 28 reactions and 25 genes.

1. oxidoreductase
   2-Octaprenyl-3-methyl-6-methoxy-1,4-benzoquinone + NADPH + O2 => H2O + NADP+ + 2-Octaprenyl-3-methyl-5-hydroxy-6-methoxy-1,4-benzoquinone  (cytosol)
   Genes: g.3886.peg.4054 or g.3886.peg.586

2. 3-demethylubiquinone-9 3-o-methyltransferase
   S-Adenosyl-L-methionine + 2-Octaprenyl-3-methyl-5-hydroxy-6-methoxy-1,4-benzoquinone <=> S-Adenosyl-L-homocysteine + Ubiquinone-8  (cytosol)
   Genes: g.3886.peg.1700

3. S-adenosylmethione:2-demthylmenaquinone methyltransferase (menaquinone 8)
   2-Demethylmenaquinone 8 + S-Adenosyl-L-methionine <=> S-Adenosyl-L-homocysteine + H+ + Menaquinone 8  (cytosol)
   Genes: g.3886.peg.3560

4. 2-heptaprenyl-1,4-naphthoquinone methyltransferase (EC 2.1.1.163)
   S-Adenosyl-L-methionine + Demethylphylloquinone <=> S-Adenosyl-L-homocysteine + H+ + phylloquinone  (cytosol)
   Genes: g.3886.peg.3560

5. S-adenosylmethione:2-demthylmenaquinole methyltransferase (menaquinone 8), EC 2.1.1.163
   2-Demethylmenaquinol 8 + S-Adenosyl-L-methionine => S-Adenosyl-L-homocysteine + H+ + Menaquinol 8  (cytosol)
   Genes: 998088.4.peg.4029

6. Chorismate pyruvate lyase, EC 4.1.3.40
   chorismate => 4-hydroxybenzoate + pyruvate  (cytosol)
   Genes: 998088.4.peg.3930

7. Hydroxybenzoate octaprenyltransferase, EC 2.5.1.39
   4-hydroxybenzoate + all-trans-Octaprenyl diphosphate => 3-Octaprenyl-4-hydroxybenzoate + Diphosphate  (cytosol)
   Genes: 998088.4.peg.3929

8. Octaprenyl-hydroxybenzoate decarboxylase, EC 4.1.1.98
   3-Octaprenyl-4-hydroxybenzoate + H+ => 2-Octaprenylphenol + CO2  (cytosol)
   Genes: 998088.4.peg.689

9. R04987
   2-Octaprenylphenol + H+ + NADPH + O2 => 2-Octaprenyl-6-hydroxyphenol + H2O + NADP+  (cytosol)
   Genes: g.3886.peg.3562

10. 2-octaprenyl-6-hydroxyphenol methylase, EC 2.1.1.222
   2-Octaprenyl-6-hydroxyphenol + S-Adenosyl-L-methionine => 2-Octaprenyl-6-methoxyphenol + S-Adenosyl-L-homocysteine + H+  (cytosol)
   Genes: 998088.4.peg.1929

11. 2-octaprenyl-6-methoxyphenol hydroxylase
   2-Octaprenyl-6-methoxyphenol + O2 => 2-Octaprenyl-6-methoxy-1,4-benzoquinone + H2O  (cytosol)
   Genes: g.3886.peg.218

12. 2-octaprenyl-6-methoxyphenol hydroxylase
   2-Octaprenyl-6-methoxyphenol + 0.5 O2 => 2-Octaprenyl-6-methoxy-1,4-benzoquinol  (cytosol)
   Genes: 998088.4.peg.1497

13. 2-Octaprenyl-6-methoxy-benzoquinol methylase, EC 2.1.1.201
   2-Octaprenyl-6-methoxy-1,4-benzoquinol + S-Adenosyl-L-methionine => 2-Octaprenyl-3-methyl-6-methoxy- 1,4-benzoquinol + S-Adenosyl-L-homocysteine + H+  (cytosol)
   Genes: 998088.4.peg.4029

14. 2-Octaprenyl-3-methyl-6-methoxy-1,4-benzoquinol hydroxylase
   2-Octaprenyl-3-methyl-6-methoxy- 1,4-benzoquinol + 0.5 O2 => 2-Octaprenyl-3-methyl-5-hydroxy-6-methoxy-1,4-benzoquinol  (cytosol)
   Genes: 998088.4.peg.1498 or 998088.4.peg.935

15. 3-Dimethylubiquinonol 3-methyltransferase, EC 2.1.1.64
   2-Octaprenyl-3-methyl-5-hydroxy-6-methoxy-1,4-benzoquinol + S-Adenosyl-L-methionine => S-Adenosyl-L-homocysteine + H+ + Ubiquinol-8  (cytosol)
   Genes: 998088.4.peg.1929

16. 2-Octaprenyl-3-methyl-6-methoxy-1,4-benzoquinol hydroxylase (anaerobic)
   2-Octaprenyl-3-methyl-6-methoxy- 1,4-benzoquinol + 2 ATP + 3 H2O + NAD+ => 2-Octaprenyl-3-methyl-5-hydroxy-6-methoxy-1,4-benzoquinol + 2 ADP + 3 H+ + NADH + 2 phosphate  (cytosol)

17. 2-octaprenyl-6-methoxyphenol hydroxylase (anaerobic)
   2-Octaprenyl-6-methoxyphenol + 2 ATP + 3 H2O + NAD+ => 2-Octaprenyl-6-methoxy-1,4-benzoquinol + 2 ADP + 3 H+ + NADH + 2 phosphate  (cytosol)

18. 2-Octaprenylphenol hydroxylase
   2-Octaprenylphenol + 0.5 O2 => 2-Octaprenyl-6-hydroxyphenol  (cytosol)
   Genes: 998088.4.peg.4027

19. 2-Octaprenylphenol hydroxylase (anaerobic)
   2-Octaprenylphenol + 2 ATP + 3 H2O + NAD+ => 2-Octaprenyl-6-hydroxyphenol + 2 ADP + 3 H+ + NADH + 2 phosphate  (cytosol)

20. isochorismate synthase, EC 5.4.4.2
   chorismate <=> Isochorismate  (cytosol)
   Genes: 998088.4.peg.496

21. 2-succinyl-5-enolpyruvyl-6-hydroxy-3-cyclohexene-1-carboxylic-acid synthase
   2-Oxoglutarate + H+ + Isochorismate => 2-Succinyl-5-enolpyruvyl-6-hydroxy-3-cyclohexene-1-carboxylate + CO2  (cytosol)
   Genes: 998088.4.peg.495

22. 2-succinyl-6-hydroxy-2,4-cyclohexadiene-1-carboxylate synthase, EC 4.2.99.20
   2-Succinyl-5-enolpyruvyl-6-hydroxy-3-cyclohexene-1-carboxylate => 2-Succinyl-6-hydroxy-2,4-cyclohexadiene-1-carboxylate + pyruvate  (cytosol)
   Genes: 998088.4.peg.494

23. O-succinylbenzoate-CoA synthase, EC 4.2.1.113
   2-Succinyl-6-hydroxy-2,4-cyclohexadiene-1-carboxylate => H2O + o-Succinylbenzoate  (cytosol)
   Genes: 998088.4.peg.492

24. o-succinylbenzoate-CoA ligase, EC 6.2.1.26
   ATP + CoA + o-Succinylbenzoate => AMP + Diphosphate + O-Succinylbenzoyl-CoA  (cytosol)
   Genes: 998088.4.peg.491

25. 1,4-dihydroxy-2-naphthoyl-CoA synthase
   H+ + O-Succinylbenzoyl-CoA => 1,4-Dihydroxy-2-naphthoyl-CoA + H2O  (cytosol)
   Genes: 998088.4.peg.493

26. 1,4-dihydroxy-2-naphthoyl-CoA hydrolase
   1,4-Dihydroxy-2-naphthoyl-CoA + H2O => CoA + 1,4-Dihydroxy-2-naphthoate + H+  (cytosol)
   Genes: 998088.4.peg.1575

27. 1,4-dihydroxy-2-naphthoate octaprenyltransferase
   1,4-Dihydroxy-2-naphthoate + all-trans-Octaprenyl diphosphate => 2-Demethylmenaquinone 8 + CO2 + H+ + Diphosphate  (cytosol)
   Genes: 998088.4.peg.497

28. naphthoate synthase, EC 4.1.3.36
   O-Succinylbenzoyl-CoA => CoA + 1,4-Dihydroxy-2-naphthoate  (cytosol)
   Genes: g.3886.peg.3265 or g.3886.peg.1984

Subsystem: Ubiquinone and other terpenoid-quinone biosynthesis